# Nitrogen cycle - Klebsiella variicola At-22
KEGG pathway kva01310
Organism: Klebsiella variicola At-22 (Prokaryotes > Bacteria > Enterobacteria > Klebsiella)
Projected from a reference pathway through KEGG orthologs, so not all of it need apply to this organism.
Class: Pathway map

[Dissimilatory nitrate reduction, nitrate => ammonia (module M00530, complete in this genome)]
1) Nitrate => Nitrite. Nitrite + Acceptor + H2O <=> Nitrate + Reduced acceptor (R00798, EC 1.7.99.-). Catalysed by nitrate reductase / nitrite oxidoreductase, alpha subunit: Kvar_1969; nitrate reductase / nitrite oxidoreductase, beta subunit: Kvar_1970; assimilatory nitrate reductase catalytic subunit: Kvar_1963; nitrate reductase gamma subunit: Kvar_1972. Alternatively: Nitrate + Hydroquinone <=> Nitrite + Quinone + H2O (R09497, EC 1.7.5.1). Catalysed by nitrate reductase / nitrite oxidoreductase, alpha subunit: Kvar_1969; nitrate reductase / nitrite oxidoreductase, beta subunit: Kvar_1970; nitrate reductase gamma subunit: Kvar_1972.
2) Nitrite => Ammonia. Ammonia + 3 NAD+ + 2 H2O <=> Nitrite + 3 NADH + 3 H+ (R00787, EC 1.7.1.15, 1.7.1.4). Catalysed by nitrite reductase [NAD(P)H]: Kvar_1962; nitrite reductase (NADH) large subunit: Kvar_0349; nitrite reductase (NADH) small subunit: Kvar_0348.

[Further reactions]
Nitrogen => Ammonia. 16 ATP + Nitrogen + 8 Reduced ferredoxin + 8 H+ + 16 H2O <=> 16 Orthophosphate + 16 ADP + 8 Oxidized ferredoxin + 2 Ammonia + Hydrogen (R05185, EC 1.18.6.1). Catalysed by nitrogenase molybdenum-iron protein alpha chain: Kvar_1602; nitrogenase iron protein NifH: Kvar_1603; nitrogenase molybdenum-iron protein beta chain: Kvar_1601.

[Modules complete in this genome]
Assimilatory nitrate reduction, nitrate => ammonia (M00531)
Dissimilatory nitrate reduction, nitrate => ammonia (M00530)
Nitrogen fixation, nitrogen => ammonia (M00175)
